One subsystem of Gut microbiome atlas model msp_0540, a genome-scale metabolic model of [Clostridium] sp. CAG:448 (metagenomic species pangenome msp_0540): 8 reactions.
The model file names no subsystems; reactions are grouped by the subsystem or pathway that their identifiers have in BiGG, VMH, KEGG or MetaCyc, so a group may be only a fragment of its pathway.

reaction | equation | compartment | EC | gene rule | PMID
UDP-N-acetylmuramoyl-L-alanyl-D-glutamyl-L-lysine:alanyl-D-alanine | ATP + Ala-Ala + UDP-N-acetylmuramoyl-L-alanyl-D-glutamyl-L-lysine → ADP + Phosphate + H+ + UDP-N-acetylmuramoyl-L-alanyl-D-glutamyl-L-lysyl-D-alanyl-D-alanine | cytosol | 6.3.2.10 | - | -
UDP-N-acetylmuramoyl-L-alanyl-D-glutamyl-L-lysine:alanyl-D-alanine | ATP + Ala-Ala + UDP-N-acetylmuramoyl-L-alanyl-gamma-D-glutamyl-L-lysine → ADP + Phosphate + H+ + UDPMurAc(oyl-L-Ala-D-gamma-Glu-L-Lys-D-Ala-D-Ala) | cytosol | 6.3.2.10 | - | -
UDPMurAc(oyl-L-Ala-D-gamma-Glu-L-Lys-D-Ala-D-Ala):undecaprenyl- | Undecaprenylphosphate + UDPMurAc(oyl-L-Ala-D-gamma-Glu-L-Lys-D-Ala-D-Ala) ⇌ UMP + MurAc(oyl-L-Ala-D-gamma-Glu-L-Lys-D-Ala-D-Ala)-diphospho- undecaprenol | cytosol | 2.7.8.13 | - | -
UDPMurAc(oyl-L-Ala-D-gamma-Glu-L-Lys-D-Ala-D-Ala):undecaprenyl- | Undecaprenylphosphate + UDP-N-acetylmuramoyl-L-alanyl-D-glutamyl-6-carboxy-L-lysyl-D-alanyl- D-alanine ⇌ UMP + Undecaprenyl-diphospho-N-acetylmuramoyl-L-alanyl-D-glutamyl-meso-2-6-diaminopimeloyl-D-alanyl-D-alanine | cytosol | 2.7.8.13 | - | -
UDP-N-acetylglucosamine-N-acetylmuramyl-(pentapeptide)pyrophosphoryl-undecaprenol N-acetylglucosamine transferase | UDP-N-acetylglucosamine + Undecaprenyl-diphospho-N-acetylmuramoyl-L-alanyl-D-glutamyl-meso-2-6-diaminopimeloyl-D-alanyl-D-alanine ⇌ UDP + Undecaprenyl-diphospho-N-acetylmuramoyl--N-acetylglucosamine-L-ala-D-glu-meso-2-6-diaminopimeloyl-D-ala-D-ala | cytosol | 2.4.1.227 | - | -
UDP-N-acetylglucosamine-N-acetylmuramyl-(pentapeptide)pyrophosphoryl-undecaprenol N-acetylglucosamine transferase | UDP-N-acetylglucosamine + MurAc(oyl-L-Ala-D-gamma-Glu-L-Lys-D-Ala-D-Ala)-diphospho- undecaprenol ⇌ UDP + Undecaprenyl-diphospho-N-acetylmuramoyl-(N-acetylglucosamine)-L-alanyl-gamma-D-glutamyl-L-lysyl-D-alanyl-D-alanine | cytosol | 2.4.1.227 | - | -
Undecaprenyl-diphospho-N-acetylmuramoyl-(N-acetylglucosamine)- | ATP + NH3 + Undecaprenyl-diphospho-N-acetylmuramoyl-(N-acetylglucosamine)-L-alanyl-gamma-D-glutamyl-L-lysyl-D-alanyl-D-alanine → ADP + Phosphate + H+ + Undecaprenyl-diphospho-N-acetylmuramoyl-(N-acetylglucosamine)-L-alanyl-D-isoglutaminyl-L-lysyl-D-alanyl-D-alanine | cytosol | 6.3.1.2 | - | -
Undecaprenyl-diphosphate phosphohydrolase | H2O + Bactoprenyl diphosphate → Phosphate + H+ + Undecaprenylphosphate | cytosol | 3.6.1.27 | - | -

Subsystem: Peptidoglycan biosynthesis